One subsystem of No description (dengxiao01/model_contorl), a genome-scale metabolic model of Candida albicans SC5314: 4 reactions and 4 genes.
The model file names no subsystems; reactions are grouped by the subsystem or pathway that their identifiers have in BiGG, VMH, KEGG or MetaCyc, so a group may be only a fragment of its pathway.

reaction | equation | compartment | EC | gene rule | PMID
mnxr115917 | alpha-D-glucosamine 6-phosphate + H2O <=> beta-D-fructose 6-phosphate + NH4(+) | generic compartment 1 | 3.5.99.6 | NAG1;CAALFM_C604590CA;CaO19.2156;CaO19.9703 | -
mnxr191977 | alpha-D-mannose 6-phosphate <=> beta-D-fructose 6-phosphate | generic compartment 1 | 5.3.1.8 | PMI1;MANA;CAALFM_C209640WA;CaO19.1390 | -
mnxr145703 | alpha-D-mannose 6-phosphate <=> alpha-D-mannose 1-phosphate | generic compartment 1 | 5.4.2.2, 5.4.2.8 | PMM1;CAALFM_C102480WA;CaO19.10454;CaO19.2937 | -
mnxr172016 | UDP + H(+) + alpha,alpha-trehalose 6-phosphate <=> UDP-alpha-D-glucose + D-glucose 6-phosphate | generic compartment 1 | 2.4.1.15 | TPS1;CAALFM_CR05720WA;CaO19.13961;CaO19.6640 | -

Genes: NAG1;CAALFM_C604590CA;CaO19.2156;CaO19.9703, PMM1;CAALFM_C102480WA;CaO19.10454;CaO19.2937, TPS1;CAALFM_CR05720WA;CaO19.13961;CaO19.6640, PMI1;MANA;CAALFM_C209640WA;CaO19.1390

Subsystem: Alternate Carbon Metabolism